Cysteine Metabolism in Escherichia coli (genome 562.5740)
Subsystem of BiGGr 562_5740, a genome-scale metabolic model of Escherichia coli (genome 562.5740). It holds 12 reactions and 20 genes.
The model file names no subsystems; reactions are grouped by the subsystem or pathway that their identifiers have in BiGG, VMH, KEGG or MetaCyc, so a group may be only a fragment of its pathway.

1. Sulfate adenyltransferase, EC 2.7.7.4
   ATP(4-) + GTP(4-) + H2O + sulfate => 5'-adenylyl sulfate(2-) + GDP(3-) + phosphate + diphosphate(3-)  (cytosol)
   Genes: GFGKDHDB_03025 and GFGKDHDB_03024

2. adenylyl-sulfate kinase, EC 2.7.1.25
   5'-adenylyl sulfate(2-) + ATP(4-) => ADP(3-) + hydron + 3'-phosphonato-5'-adenylyl sulfate(4-)  (cytosol)
   Genes: GFGKDHDB_03023

3. sulfite reductase (NADPH2), EC 1.8.1.2
   5 hydron + 3 NADPH(4-) + sulfite => 3 H2O + hydrogen sulfide + 3 NADP(3-)  (cytosol)
   Genes: GFGKDHDB_03037 and GFGKDHDB_03036

4. cysteine synthase, EC 2.5.1.47, 2.5.1.65
   O-acetyl-L-serine + hydrogen sulfide => acetate + L-cysteine zwitterion + hydron  (cytosol)
   Genes: GFGKDHDB_02669 or GFGKDHDB_02663

5. Cysteine Desulfhydrase, EC 4.4.1.1, 4.4.1.28, 4.4.1.8
   L-cysteine zwitterion + H2O => hydrogen sulfide + ammonium + pyruvate  (cytosol)
   Genes: GFGKDHDB_03433 or GFGKDHDB_04206

6. cysteine transaminase irreversible, EC 2.6.1.1, 2.6.1.3
   2-oxoglutarate(2-) + L-cysteine zwitterion => L-glutamate(1-) + 3-mercaptopyruvate  (cytosol)
   Genes: GFGKDHDB_01130

7. 3-mercaptopyruvate sulfurtransferase, EC 2.8.1.2
   hydrogen cyanide + 3-mercaptopyruvate => hydron + pyruvate + thiocyanate  (cytosol)
   Genes: GFGKDHDB_02824

8. L-cysteine sulfinic acid desulfurase, EC 4.1.1.12, 4.4.1.1
   3-sulfinato-L-alaninate(2-) + 2 hydron => L-alanine + sulfur dioxide  (cytosol)
   Genes: GFGKDHDB_03083 or GFGKDHDB_01870

9. serine O-acetyltransferase, EC 2.3.1.30
   acetyl-CoA(4-) + L-serine <=> O-acetyl-L-serine + coenzyme A(4-)  (cytosol)
   Genes: GFGKDHDB_04058

10. 3',5'-bisphosphate nucleotidase, EC 3.1.3.7, 3.1.3.97
   H2O + adenosine 3',5'-bismonophosphate(4-) => adenosine 5'-monophosphate(2-) + phosphate  (cytosol)
   Genes: GFGKDHDB_04835

11. alanyl aminopeptidase (cys-gly), EC 3.4.11.1, 3.4.11.2, 3.4.11.23
   L-cysteinylglycine zwitterion + H2O => L-cysteine zwitterion + glycine  (cytosol)
   Genes: GFGKDHDB_01134 or GFGKDHDB_04874 or GFGKDHDB_02826 or GFGKDHDB_00259

12. D-cysteine desulfhydrase, EC 4.4.1.15
   D-cysteine zwitterion + H2O => hydrogen sulfide + ammonium + pyruvate  (cytosol)
   Genes: GFGKDHDB_02119